Path2Models BMID000000141418: Thiamine metabolism
Organism: Dehalococcoides ethenogenes (strain 195)
8 reactions and 8 genes.
The model assigns no subsystems; reactions are grouped by the KEGG pathway of their KEGG reaction, so a group may be only a fragment of its pathway. Arrows are two-way because the pipeline did not curate directions.

1. L-cysteine:[ThiI] sulfurtransferase (MNXR48815_i), EC 2.8.1.7
   L-cysteine zwitterion + [Enzyme]-cysteine ⇌ L-alanine zwitterion + [Enzyme]-S-sulfanylcysteine  (intracellular)
   Genes: DET_RS01430 [DET0248]

2. R03472 (MNXR15334_i)
   4-amino-5-hydroxymethyl-2-methylpyrimidine ⇌ 5-amino-1-(5-phosphonato-D-ribosyl)imidazol-3-ium  (intracellular)
   Genes: thiC [DET0775]

3. 2-methyl-4-amino-5-hydroxymethylpyrimidine-diphosphate:4-methyl-5-(2-phosphoethyl)-thiazole 2-methyl-4-aminopyridine-5-methenyltransferase (MNXR55960_i), EC 2.5.1.3
   H(+) + 2-Methyl-4-amino-5-hydroxymethylpyrimidine diphosphate + 4-methyl-5-(2-phosphonatooxyethyl)thiazole(2-) ⇌ diphosphate(3-) + thiamine(1+) monophosphate(2-)  (intracellular)
   Genes: DET_RS04070 [DET0782] or MetaCyc_GJNF_783_MONOMER

4. ATP:thiamin-phosphate phosphotransferase (MNXR55959_i), EC 2.7.4.16
   ATP + thiamine(1+) monophosphate(2-) ⇌ ADP + Thiamine diphosphate  (intracellular)
   Genes: thiL [DET0397] or MetaCyc_GJNF_397_MONOMER

5. Thiamin diphosphate phosphohydrolase (MNXR55934_i), EC 3.6.1.15
   H2O + Thiamine diphosphate ⇌ H(+) + thiamine(1+) monophosphate(2-) + phosphate  (intracellular)
   Genes: thiL [DET0397]

6. 1-Deoxy-D-xylulose-5-phosphate pyruvate-lyase (carboxylating) (MNXR1819_i), EC 2.2.1.7
   H(+) + pyruvate + D-glyceraldehyde 3-phosphate ⇌ CO(2) + 1-deoxy-D-xylulose 5-phosphate(2-)  (intracellular)
   Genes: dxs [DET0745] or MetaCyc_GJNF_746_MONOMER

7. 2-(2-carboxy-4-methylthiazol-5-yl)ethyl phosphate isomerase (MNXR19154_i), EC 5.3.99.10
   2-(2-carboxy-4-methylthiazol-5-yl)ethyl phosphate ⇌ (R,Z)- 2-(2-carboxy-4-methylthiazol-5(2H)-ylidene)ethyl phosphate  (intracellular)
   Genes: MetaCyc_GJNF_783_MONOMER

8. ATP:4-methyl-5-(2-hydroxyethyl)-thiazole 2-phosphotransferase (MNXR2946_i), EC 2.7.1.50
   H(+) + ADP + 4-methyl-5-(2-phosphonatooxyethyl)thiazole(2-) ⇌ ATP + 5-(2-hydroxyethyl)-4-methylthiazole  (intracellular)
   Genes: MetaCyc_GJNF_783_MONOMER

Genes: thiL, MetaCyc_GJNF_397_MONOMER, DET_RS01430, thiC, DET_RS04070, MetaCyc_GJNF_783_MONOMER, dxs, MetaCyc_GJNF_746_MONOMER